phosphopantothenate biosynthesis I in an organism or community that the file does not name
Subsystem of model (chan-csu/OptForce_Bdoh), a genome-scale metabolic model of an organism or community that the file does not name. It holds 3 reactions.
The model file names no subsystems; reactions are grouped by the subsystem or pathway that their identifiers have in BiGG, VMH, KEGG or MetaCyc, so a group may be only a fragment of its pathway.

reaction | equation | compartment | EC | gene rule | PMID
5,10-Methylenetetrahydrofolate:3-methyl-2-oxobutanoate | H2O + 3-Methyl-2-oxobutanoate + (-)CH2H4folate <=> H4PteGlun + 2-Dehydropantoate | several | - | - | -
(R)-Pantoate:NADP+ 2-oxidoreductase | H+ + NADPH + 2-Dehydropantoate => NADP + Pantoate | several | - | - | -
(R)-Pantoate:beta-alanine ligase (AMP-forming) | ATP + beta-Alanine + Pantoate => H+ + PPi + AMP + PAN | several | - | - | -